A KEGG organism pathway
Organism: Chlamydia muridarum Nigg3 clone G28.38.1 (Prokaryotes > Bacteria > Chlamydiota > Chlamydia)
Genes are placed on KEGG's reference pathway by orthology. The organism may not use every step.

[Reaction sequence 1]
1) Phosphoenolpyruvate + D-Erythrose 4-phosphate => 2-Dehydro-3-deoxy-D-arabino-heptonate 7-phosphate. Phosphoenolpyruvate + D-Erythrose 4-phosphate + H2O <=> 2-Dehydro-3-deoxy-D-arabino-heptonate 7-phosphate + Orthophosphate (R01826, EC 2.5.1.54). Catalysed by 3-deoxy-7-phosphoheptulonate synthase: NC81_03345.
2) 2-Dehydro-3-deoxy-D-arabino-heptonate 7-phosphate => 3-Dehydroquinate. 2-Dehydro-3-deoxy-D-arabino-heptonate 7-phosphate <=> 3-Dehydroquinate + Orthophosphate (R03083, EC 4.2.3.4). Catalysed by 3-dehydroquinate synthase: NC81_03280.
3) 3-Dehydroquinate => 3-Dehydroshikimate. 3-Dehydroquinate <=> 3-Dehydroshikimate + H2O (R03084, EC 4.2.1.10). Catalysed by 3-dehydroquinate dehydratase / shikimate dehydrogenase: NC81_03285.
4) 3-Dehydroshikimate => Shikimate. Shikimate + NADP+ <=> 3-Dehydroshikimate + NADPH + H+ (R02413, EC 1.1.1.25). Catalysed by 3-dehydroquinate dehydratase / shikimate dehydrogenase: NC81_03285.
5) Shikimate => Shikimate 3-phosphate. ATP + Shikimate <=> ADP + Shikimate 3-phosphate (R02412, EC 2.7.1.71). Catalysed by shikimate kinase: NC81_03270.
6) Shikimate 3-phosphate => 5-O-(1-Carboxyvinyl)-3-phosphoshikimate. Phosphoenolpyruvate + Shikimate 3-phosphate <=> Orthophosphate + 5-O-(1-Carboxyvinyl)-3-phosphoshikimate (R03460, EC 2.5.1.19). Catalysed by 3-phosphoshikimate 1-carboxyvinyltransferase: NC81_03265.
7) 5-O-(1-Carboxyvinyl)-3-phosphoshikimate => Chorismate. 5-O-(1-Carboxyvinyl)-3-phosphoshikimate <=> Chorismate + Orthophosphate (R01714, EC 4.2.3.5). Catalysed by chorismate synthase: NC81_03275.

[Reaction sequence 2]
1) Glycerone phosphate <=> D-Glyceraldehyde 3-phosphate. D-Glyceraldehyde 3-phosphate <=> Glycerone phosphate (R01015, EC 5.3.1.1). Catalysed by triosephosphate isomerase (TIM): NC81_03060.
2) D-Glyceraldehyde 3-phosphate <=> 3-Phospho-D-glyceroyl phosphate. D-Glyceraldehyde 3-phosphate + Orthophosphate + NAD+ <=> 3-Phospho-D-glyceroyl phosphate + NADH + H+ (R01061, EC 1.2.1.12). Catalysed by glyceraldehyde 3-phosphate dehydrogenase (phosphorylating): NC81_04020.
3) 3-Phospho-D-glyceroyl phosphate <=> 3-Phospho-D-glycerate. ATP + 3-Phospho-D-glycerate <=> ADP + 3-Phospho-D-glyceroyl phosphate (R01512, EC 2.7.2.3). Catalysed by phosphoglycerate kinase: pgk (NC81_00345).
4) 3-Phospho-D-glycerate <=> 2-Phospho-D-glycerate. 2-Phospho-D-glycerate <=> 3-Phospho-D-glycerate (R01518, EC 5.4.2.11). Catalysed by 2,3-bisphosphoglycerate-dependent phosphoglycerate mutase: NC81_00500.
5) 2-Phospho-D-glycerate <=> Phosphoenolpyruvate. 2-Phospho-D-glycerate <=> Phosphoenolpyruvate + H2O (R00658, EC 4.2.1.11). Catalysed by enolase 1/2/3: eno (NC81_04440).
6) Phosphoenolpyruvate => Pyruvate. ATP + Pyruvate <=> ADP + Phosphoenolpyruvate (R00200, EC 2.7.1.40). Catalysed by pyruvate kinase: NC81_03085.

[Reaction sequence 3]
1) D-Fructose 6-phosphate + D-Glyceraldehyde 3-phosphate <=> D-Erythrose 4-phosphate + D-Xylulose 5-phosphate (R01067, EC 2.2.1.1). Catalysed by transketolase: NC81_00690.
2) D-Erythrose 4-phosphate + D-Fructose 6-phosphate <=> Sedoheptulose 7-phosphate + D-Glyceraldehyde 3-phosphate. Sedoheptulose 7-phosphate + D-Glyceraldehyde 3-phosphate <=> D-Erythrose 4-phosphate + D-Fructose 6-phosphate (R08575, EC 2.2.1.2). Catalysed by transaldolase: NC81_02965.
3) Sedoheptulose 7-phosphate + D-Glyceraldehyde 3-phosphate <=> D-Ribose 5-phosphate + D-Xylulose 5-phosphate (R01641, EC 2.2.1.1). Catalysed by transketolase: NC81_00690.
4) D-Xylulose 5-phosphate <=> D-Ribulose 5-phosphate. D-Ribulose 5-phosphate <=> D-Xylulose 5-phosphate (R01529, EC 5.1.3.1). Catalysed by ribulose-phosphate 3-epimerase: NC81_01970.
5) D-Ribulose 5-phosphate <=> D-Ribose 5-phosphate. D-Ribose 5-phosphate <=> D-Ribulose 5-phosphate (R01056, EC 5.3.1.6). Catalysed by ribose 5-phosphate isomerase A: NC81_02435.

[Reaction sequence 4 (genes listed for only part of it)]
1) L-Aspartate => 4-Phospho-L-aspartate. ATP + L-Aspartate <=> ADP + 4-Phospho-L-aspartate (R00480, EC 2.7.2.4). Catalysed by aspartate kinase: NC81_03245.
2) 4-Phospho-L-aspartate => L-Aspartate 4-semialdehyde. L-Aspartate 4-semialdehyde + Orthophosphate + NADP+ <=> 4-Phospho-L-aspartate + NADPH + H+ (R02291, EC 1.2.1.11). Catalysed by aspartate-semialdehyde dehydrogenase: NC81_03250.
3) L-Aspartate 4-semialdehyde => (2S,4S)-4-Hydroxy-2,3,4,5-tetrahydrodipicolinate. L-Aspartate 4-semialdehyde + Pyruvate <=> (2S,4S)-4-Hydroxy-2,3,4,5-tetrahydrodipicolinate + H2O (R10147, EC 4.3.3.7). Catalysed by 4-hydroxy-tetrahydrodipicolinate synthase: NC81_03240.
4) (2S,4S)-4-Hydroxy-2,3,4,5-tetrahydrodipicolinate => 2,3,4,5-Tetrahydrodipicolinate. 2,3,4,5-Tetrahydrodipicolinate + NAD+ + H2O <=> (2S,4S)-4-Hydroxy-2,3,4,5-tetrahydrodipicolinate + NADH + H+ (R04198, EC 1.17.1.8). Catalysed by 4-hydroxy-tetrahydrodipicolinate reductase: NC81_03255. Alternatively: 2,3,4,5-Tetrahydrodipicolinate + NADP+ + H2O <=> (2S,4S)-4-Hydroxy-2,3,4,5-tetrahydrodipicolinate + NADPH + H+ (R04199, EC 1.17.1.8). Catalysed by 4-hydroxy-tetrahydrodipicolinate reductase: NC81_03255.
5) 2,3,4,5-Tetrahydrodipicolinate => LL-2,6-Diaminoheptanedioate. LL-2,6-Diaminoheptanedioate + 2-Oxoglutarate <=> 2,3,4,5-Tetrahydrodipicolinate + L-Glutamate + H2O (R07613, EC 2.6.1.83). Catalysed by LL-diaminopimelate aminotransferase: NC81_03395.
6) LL-2,6-Diaminoheptanedioate <=> meso-2,6-Diaminoheptanedioate (R02735, EC 5.1.1.7). Catalysed by diaminopimelate epimerase: NC81_03605.
7) meso-2,6-Diaminoheptanedioate => L-Lysine. Reaction R00451. No gene is listed for this step.

[Further reactions]
  D-Fructose 6-phosphate <=> D-Fructose 1,6-bisphosphate. ATP + D-Fructose 6-phosphate <=> ADP + D-Fructose 1,6-bisphosphate (R00756, EC 2.7.1.11). Catalysed by 6-phosphofructokinase 1: NC81_02385.
  D-Fructose 1,6-bisphosphate <=> D-Glyceraldehyde 3-phosphate. D-Fructose 1,6-bisphosphate <=> Glycerone phosphate + D-Glyceraldehyde 3-phosphate (R01068, EC 4.1.2.13). Catalysed by fructose-bisphosphate aldolase, class I: NC81_02450.
  Phenylpyruvate => L-Phenylalanine. L-Phenylalanine + 2-Oxoglutarate <=> Phenylpyruvate + L-Glutamate (R00694, EC 2.6.1.1). Catalysed by aspartate aminotransferase: NC81_00030.
  3-(4-Hydroxyphenyl)pyruvate => L-Tyrosine. L-Tyrosine + 2-Oxoglutarate <=> 3-(4-Hydroxyphenyl)pyruvate + L-Glutamate (R00734, EC 2.6.1.1). Catalysed by aspartate aminotransferase: NC81_00030.
  L-Aspartate <=> Oxaloacetate. L-Aspartate + 2-Oxoglutarate <=> Oxaloacetate + L-Glutamate (R00355, EC 2.6.1.1). Catalysed by aspartate aminotransferase: NC81_00030.
  Glycine <=> L-Serine. 5,10-Methylenetetrahydrofolate + Glycine + H2O <=> Tetrahydrofolate + L-Serine (R00945, EC 2.1.2.1). Catalysed by glycine hydroxymethyltransferase: NC81_03615.

The pathway described above: Biosynthesis of amino acids - Chlamydia muridarum Nigg3 clone G28.38.1
KEGG pathway cmg01230
Class: Pathway map

This map presents a modular architecture of the biosynthesis pathways of twenty amino acids, which may be viewed as consisting of the core part and its extensions. The core part is the KEGG module for conversion of three-carbon compounds from glyceraldehyde-3P to pyruvate, together with the pathways around serine and glycine. This KEGG module is the most conserved one in the KEGG MODULE database and is found in almost all the completely sequenced genomes. The extensions are the pathways containing the reaction modules RM001, RM033, RM032, and RM002 for biosynthesis of branched-chain amino acids (left) and basic amino acids (bottom), and the pathways for biosynthesis of histidine and aromatic amino acids (top right). It is interesting to note that the so-called essential amino acids that cannot be synthesized in human and other organisms generally appear in these extensions. Furthermore, the bottom extension of basic amino acids appears to be most divergent containing multiple pathways for lysine biosynthesis and multiple gene sets for arginine biosynthesis.

[Modules complete in this genome]
  Shikimate pathway, phosphoenolpyruvate + erythrose-4P => chorismate (M00022)
  Glycolysis, core module involving three-carbon compounds (M00002)
  Pentose phosphate pathway, non-oxidative phase, fructose-6P => ribose-5P (M00007)
